1520827.0 (lanl/friendlyNets): Galactose metabolism
Organism: Lachnospiraceae bacterium XBB1006
9 reactions and 8 genes.
The model file names no subsystems; reactions are grouped by the subsystem or pathway that their identifiers have in BiGG, VMH, KEGG or MetaCyc, so a group may be only a fragment of its pathway.

reaction | equation | compartment | EC | gene rule | PMID
ATP:D-tagatose-6-phosphate 1-phosphotransferase | D-Tagatose 6-phosphate + ATP → D-Tagatose 1,6-biphosphate + ADP + H+ | cytosol | 2.7.1.11, 2.7.1.144, 2.7.1.56 | SFQ14411.1 | -
UDPglucose 4-epimerase | UDP-glucose ⇌ UDP-galactose | cytosol | 5.1.3.2 | SFQ24015.1 or SFQ45499.1 or SFQ24189.1 | -
UDP-D-galactopyranose furanomutase | UDP-galactose ⇌ UDP-D-galacto-1,4-furanose | cytosol | 5.4.99.9 | SFQ35051.1 | -
a-galactosidase (stachyose) | Stachyose + H2O → Galactose + Melitose | cytosol | 3.2.1.22 | SFQ28613.1 | -
melibiose galactohydrolase | H2O + Melibiose ⇌ D-Glucose + Galactose | cytosol | 3.2.1.22 | SFQ28613.1 | -
ATP:D-galactose 1-phosphotransferase | ATP + Galactose → D-Galactose 1-phosphate + ADP + H+ | cytosol | 2.7.1.6 | SFQ45512.1 | -
Raffinose galactohydrolase | Melitose + H2O → Sucrose + Galactose | cytosol | 3.2.1.22 | SFQ28613.1 | -
sucrose glucohydrolase | Sucrose + H2O → D-Fructose + D-Glucose | cytosol | 3.2.1.10, 3.2.1.20, 3.2.1.48 | SFQ26092.1 | -
rxn03838 | Manninotriose + H2O → Galactose + Melibiose | cytosol | 3.2.1.22 | SFQ28613.1 | -